Glycolysis / Gluconeogenesis in an organism or community that the file does not name
Subsystem of bin_15_metaspades (gzampieri/coco_paper), a genome-scale metabolic model of an organism or community that the file does not name. It holds 18 reactions and 18 genes.
The model file names no subsystems; reactions are grouped by the subsystem or pathway that their identifiers have in BiGG, VMH, KEGG or MetaCyc, so a group may be only a fragment of its pathway.

reaction | equation | compartment | EC | gene rule | PMID
ALCD2y: Alcohol dehydrogenase (ethanol, NADP) | Ethanol + NADP+ ⇌ Acetaldehyde + H+ + NADPH | cytosol | 1.1.1.1, 1.1.1.184, 1.1.1.2 | - | -
ENO: Enolase | D-Glycerate 2-phosphate ⇌ H2O + Phosphoenolpyruvate | cytosol | 4.2.1.11 | bin_15_metaspades__6_48 | -
PYK: Pyruvate kinase | ADP + H+ + Phosphoenolpyruvate → ATP + Pyruvate | cytosol | 2.7.1.40 | bin_15_metaspades__4_92 or bin_15_metaspades__6_45 | -
LDH_L: L-lactate dehydrogenase | L-Lactate + NAD+ ⇌ H+ + NADH + Pyruvate | cytosol | 1.1.1.27 | - | -
G6PI3: Glucose 6 phosphate isomerase | Beta D glucose 6 phosphate ⇌ D-Fructose 6-phosphate | cytosol | 5.3.1.9 | - | -
PFK: Phosphofructokinase | ATP + D-Fructose 6-phosphate → ADP + D-Fructose 1,6-bisphosphate + H+ | cytosol | 2.7.1.11 | bin_15_metaspades__2_70 or bin_15_metaspades__6_80 | -
FBA: Fructose-bisphosphate aldolase | D-Fructose 1,6-bisphosphate ⇌ Dihydroxyacetone phosphate + Glyceraldehyde 3-phosphate | cytosol | 4.1.2.13 | bin_15_metaspades__6_18 | -
TPI: Triose-phosphate isomerase | Dihydroxyacetone phosphate ⇌ Glyceraldehyde 3-phosphate | cytosol | 5.3.1.1 | bin_15_metaspades__2_155 | -
GAPD: Glyceraldehyde-3-phosphate dehydrogenase | Glyceraldehyde 3-phosphate + NAD+ + Phosphate ⇌ 3-Phospho-D-glyceroyl phosphate + H+ + NADH | cytosol | 1.2.1.59 | bin_15_metaspades__1_223 | -
GAPDi_nadp: Glyceraldehyde-3-phosphate dehydrogenase (NAD(P)+) (phosphorylating) | 3-Phospho-D-glyceroyl phosphate + H+ + NADPH → Glyceraldehyde 3-phosphate + NADP+ + Phosphate | cytosol | 1.2.1.59 | bin_15_metaspades__1_223 | -
PGK: Phosphoglycerate kinase | 3-Phospho-D-glycerate + ATP ⇌ 3-Phospho-D-glyceroyl phosphate + ADP | cytosol | 2.7.2.3 | bin_15_metaspades__13_34 or bin_15_metaspades__2_155 | -
PGI: Glucose-6-phosphate isomerase | D-Glucose 6-phosphate ⇌ D-Fructose 6-phosphate | cytosol | 5.3.1.9 | bin_15_metaspades__20_9 | -
GCCc: Glycine-cleavage complex | NAD+ + Dihydrolipolprotein → H+ + NADH + Lipoylprotein | cytosol | 1.8.1.4 | bin_15_metaspades__11_24 or (bin_15_metaspades__11_24 and bin_15_metaspades__2_200) | -
HEX1: Hexokinase (D-glucose:ATP) | ATP + D-Glucose → ADP + D-Glucose 6-phosphate + H+ | cytosol | 2.7.1.2 | bin_15_metaspades__2_7 | -
PGM: Phosphoglycerate mutase | D-Glycerate 2-phosphate ⇌ 3-Phospho-D-glycerate | cytosol | 5.4.2.12 | bin_15_metaspades__8_41 | -
GLCP: Glycogen phosphorylase | Glycogen + Phosphate → D-Glucose 1-phosphate | cytosol | - | bin_15_metaspades__1_157 or bin_15_metaspades__3_144 | -
GLGC: Glucose-1-phosphate adenylyltransferase | ATP + D-Glucose 1-phosphate + H+ → ADPglucose + Diphosphate | cytosol | 2.7.7.27 | - | -
GLCS1: Glycogen synthase (ADPGlc) | ADPglucose → ADP + Glycogen + H+ | cytosol | 2.4.1.21 | bin_15_metaspades__24_6 or bin_15_metaspades__3_43 | -

Genes: bin_15_metaspades__6_48, bin_15_metaspades__6_18, bin_15_metaspades__1_223, bin_15_metaspades__11_24, bin_15_metaspades__2_200, bin_15_metaspades__1_157, bin_15_metaspades__3_144, bin_15_metaspades__24_6, bin_15_metaspades__3_43, bin_15_metaspades__2_7, bin_15_metaspades__2_70, bin_15_metaspades__6_80, bin_15_metaspades__20_9, bin_15_metaspades__13_34, bin_15_metaspades__2_155, bin_15_metaspades__8_41, bin_15_metaspades__4_92, bin_15_metaspades__6_45